KG9_re.fbamodel (YunliEricHsieh/IMIC): Pyruvate metabolism
Organism: an organism or community that the file does not name
8 reactions and 8 genes.
The model file names no subsystems; reactions are grouped by the subsystem or pathway that their identifiers have in BiGG, VMH, KEGG or MetaCyc, so a group may be only a fragment of its pathway.

1. Dihydrolipoamide:NAD+ oxidoreductase, EC 1.8.1.4
   NAD + Dihydrolipoamide ⇌ NADH + H+ + Lipoamide  (cytosol)
   Genes: gene-HLX52_01600

2. (R)-S-Lactoylglutathione hydrolase, EC 3.1.2.6
   H2O + (R)-S-Lactoylglutathione → GSH + H+ + D-Lactate  (cytosol)
   Genes: gene-HLX52_09435

3. (R)-S-Lactoylglutathione methylglyoxal-lyase (isomerizing), EC 4.4.1.5
   (R)-S-Lactoylglutathione ⇌ GSH + 2-Oxopropanal  (cytosol)
   Genes: gene-HLX52_08165 and gene-HLX52_04310

4. ATP:pyruvate,water phosphotransferase, EC 2.7.9.2
   H2O + ATP + Pyruvate → Phosphate + AMP + Phosphoenolpyruvate + 3 H+  (cytosol)
   Genes: gene-HLX52_14215

5. (S)-malate:NAD+ oxidoreductase (decarboxylating), EC 1.1.1.39, 1.1.1.38
   NAD + L-Malate → NADH + CO2 + Pyruvate  (cytosol)
   Genes: gene-HLX52_00685

6. Acetyl-CoA:formate C-acetyltransferase, EC 2.3.1.54
   CoA + Pyruvate → Formate + Acetyl-CoA  (cytosol)

7. acetyl-CoA:glyoxylate C-acetyltransferase (thioester-hydrolysing, carboxymethyl-forming), EC 4.1.3.2, 2.3.3.9
   H2O + Acetyl-CoA + Glyoxalate → CoA + H+ + L-Malate  (cytosol)
   Genes: gene-HLX52_00615

8. (S)-Malate:NADP+ oxidoreductase(oxaloacetate-decarboxylating), EC 1.1.1.40
   NADP + L-Malate → NADPH + CO2 + Pyruvate  (cytosol)
   Genes: gene-HLX52_12905

Genes: gene-HLX52_14215, gene-HLX52_00685, gene-HLX52_12905, gene-HLX52_01600, gene-HLX52_09435, gene-HLX52_00615, gene-HLX52_08165, gene-HLX52_04310